Reactions with no subsystem in Bradyrhizobium japonicum (strain USDA 110) (part 3 of 9)
Subsystem of Path2Models BMID000000140454, a genome-scale metabolic model of Bradyrhizobium japonicum (strain USDA 110). It holds 1002 reactions and 1144 genes.

- a 3-oxo-cis-Δ7-tetradecenoyl-[acp] + CO(2) + holo-[acyl-carrier protein] <-> a cis-Δ5-dodecenoyl-[acp] + a malonyl-[acp] in the intracellular. MNXR37315_i (EC 2.3.1.41), encoded by MetaCyc_GJEJ_778_MONOMER or MetaCyc_GJEJ_2551_MONOMER or MetaCyc_GJEJ_3832_MONOMER or MetaCyc_GJEJ_3833_MONOMER or MetaCyc_GJEJ_4111_MONOMER or MetaCyc_GJEJ_5057_MONOMER.
- a 3-oxo-cis-Δ9-hexadecenoyl-[acp] + CO(2) + holo-[acyl-carrier protein] <-> a cis-Δ7-tetradecenoyl-[acp] + a malonyl-[acp] in the intracellular. MNXR37316_i (EC 2.3.1.41), encoded by MetaCyc_GJEJ_778_MONOMER or MetaCyc_GJEJ_2551_MONOMER or MetaCyc_GJEJ_3832_MONOMER or MetaCyc_GJEJ_3833_MONOMER or MetaCyc_GJEJ_4111_MONOMER or MetaCyc_GJEJ_5057_MONOMER.
- H(+) + a trans-Δ3-cis-Δ7-tetradecenoyl-[acp] + NADPH <-> a cis-Δ7-tetradecenoyl-[acp] + NADP(+) in the intracellular. MNXR20967_i (EC 1.3.1.10), encoded by MetaCyc_GJEJ_779_MONOMER or MetaCyc_GJEJ_2652_MONOMER or MetaCyc_GJEJ_3483_MONOMER.
- H(+) + a trans-Δ3-cis-Δ9-hexadecenoyl-[acp] + NADPH <-> NADP(+) + a palmitoleoyl-[acp] in the intracellular. MNXR20971_i (EC 1.3.1.10), encoded by MetaCyc_GJEJ_779_MONOMER or MetaCyc_GJEJ_2652_MONOMER or MetaCyc_GJEJ_3483_MONOMER.
- a 3-oxo-cis-vaccenoyl-[acp] + CO(2) + holo-[acyl-carrier protein] <-> a palmitoleoyl-[acp] + a malonyl-[acp] in the intracellular. MNXR36778_i (EC 2.3.1.179), no gene assigned.
- H2O + a palmitoleoyl-[acp] <-> H(+) + holo-[acyl-carrier protein] + palmitoleate in the intracellular. MNXR37888_i (EC 3.1.2.14), no gene assigned.
- a cis-delta7-C26:1-[acp] + a malonyl-[acp] <-> a cis-delta9-3-oxo-C28:1-[acp] + CO(2) + holo-[acyl-carrier protein] in the intracellular. MNXR64033_i (EC 2.3.1.41), encoded by MetaCyc_GJEJ_778_MONOMER or MetaCyc_GJEJ_2551_MONOMER or MetaCyc_GJEJ_3832_MONOMER or MetaCyc_GJEJ_3833_MONOMER or MetaCyc_GJEJ_4111_MONOMER or MetaCyc_GJEJ_5057_MONOMER.
- H(+) + a cis-delta9-3-oxo-C28:1-[acp] + NADPH <-> a cis-delta9-3-hydroxyC28:1-[acp] + NADP(+) in the intracellular. MNXR64035_i (EC 1.1.1.100), encoded by MetaCyc_GJEJ_3412_MONOMER or MetaCyc_GJEJ_3938_MONOMER or MetaCyc_GJEJ_4109_MONOMER.
- H(+) + a trans-2-enoyl-[acyl-carrier protein] + NADPH <-> NADP(+) + acyl-[acyl-carrier protein] in the intracellular. Acyl-[acyl-carrier protein]:NADP+ oxidoreductase (EC 1.3.1.10, 1.3.1.39), encoded by MetaCyc_GJEJ_779_MONOMER or MetaCyc_GJEJ_2652_MONOMER or MetaCyc_GJEJ_3483_MONOMER.
- CO(2) + a 3-oxoacyl-[acp] + holo-[acyl-carrier protein] <-> a malonyl-[acp] + acyl-[acyl-carrier protein] in the intracellular. MNXR61508_i (EC 2.3.1.41), encoded by MetaCyc_GJEJ_778_MONOMER or MetaCyc_GJEJ_2551_MONOMER or MetaCyc_GJEJ_3832_MONOMER or MetaCyc_GJEJ_3833_MONOMER or MetaCyc_GJEJ_4111_MONOMER or MetaCyc_GJEJ_5057_MONOMER.
- a 3-oxo-pimelyl-[acp] methyl ester + CO(2) + holo-[acyl-carrier protein] <-> a glutaryl-[acp] methyl ester + a malonyl-[acp] in the intracellular. MNXR37413_i (EC 2.3.1.41), encoded by MetaCyc_GJEJ_778_MONOMER or MetaCyc_GJEJ_2551_MONOMER or MetaCyc_GJEJ_3832_MONOMER or MetaCyc_GJEJ_3833_MONOMER or MetaCyc_GJEJ_4111_MONOMER or MetaCyc_GJEJ_5057_MONOMER.
- H(+) + an enoylglutaryl-[acp] methyl ester + NADPH <-> a glutaryl-[acp] methyl ester + NADP(+) in the intracellular. MNXR21508_i (EC 1.3.1.10), encoded by MetaCyc_GJEJ_779_MONOMER or MetaCyc_GJEJ_2652_MONOMER or MetaCyc_GJEJ_3483_MONOMER.
- H(+) + NADPH + 3-oxo-docosapentaenoyl-CoA <-> NADP(+) + 3-hydroxy-docosapentaenoyl-CoA in the intracellular. MNXR62989_i (EC 1.1.1.100), encoded by MetaCyc_GJEJ_3412_MONOMER or MetaCyc_GJEJ_3938_MONOMER or MetaCyc_GJEJ_4109_MONOMER or MetaCyc_GJEJ_1240_MONOMER or MetaCyc_GJEJ_1913_MONOMER or MetaCyc_GJEJ_2771_MONOMER or MetaCyc_GJEJ_3427_MONOMER or MetaCyc_GJEJ_4190_MONOMER or MetaCyc_GJEJ_5681_MONOMER or MetaCyc_GJEJ_6335_MONOMER or MetaCyc_GJEJ_7838_MONOMER or MetaCyc_GJEJ_7943_MONOMER or MetaCyc_GJEJ_7945_MONOMER.
- H(+) + NADPH + an acetoacetyl-[acp] <-> NADP(+) + a (R)-3-hydroxybutanoyl-[acp] in the intracellular. MNXR23861_i (EC 1.1.1.100), encoded by MetaCyc_GJEJ_3412_MONOMER or MetaCyc_GJEJ_3938_MONOMER or MetaCyc_GJEJ_4109_MONOMER or MetaCyc_GJEJ_1003_MONOMER or MetaCyc_GJEJ_1240_MONOMER or MetaCyc_GJEJ_1331_MONOMER or MetaCyc_GJEJ_1341_MONOMER or MetaCyc_GJEJ_1913_MONOMER or MetaCyc_GJEJ_2642_MONOMER or MetaCyc_GJEJ_2771_MONOMER or MetaCyc_GJEJ_2972_MONOMER or MetaCyc_GJEJ_3206_MONOMER or MetaCyc_GJEJ_3353_MONOMER or MetaCyc_GJEJ_3427_MONOMER or MetaCyc_GJEJ_4190_MONOMER or MetaCyc_GJEJ_4544_MONOMER or MetaCyc_GJEJ_4744_MONOMER or MetaCyc_GJEJ_5681_MONOMER or MetaCyc_GJEJ_5744_MONOMER or MetaCyc_GJEJ_6332_MONOMER or MetaCyc_GJEJ_6335_MONOMER or MetaCyc_GJEJ_6840_MONOMER or MetaCyc_GJEJ_7346_MONOMER or MetaCyc_GJEJ_7838_MONOMER or MetaCyc_GJEJ_7841_MONOMER or MetaCyc_GJEJ_7863_MONOMER or MetaCyc_GJEJ_7920_MONOMER or MetaCyc_GJEJ_7943_MONOMER or MetaCyc_GJEJ_7945_MONOMER.
- H(+) + 5'-S-methyl-5'-thioadenosine + HAI-1 + holo-[acyl-carrier protein] <-> S-adenosyl-L-methionine + a (R)-3-hydroxybutanoyl-[acp] in the intracellular. MNXR62131_i (EC 2.3.1.184), encoded by MetaCyc_GJEJ_1072_MONOMER.
- H2O + a crotonyl-[acp] <-> a (R)-3-hydroxybutanoyl-[acp] in the intracellular. MNXR20006_i (EC 4.2.1.59), encoded by MetaCyc_GJEJ_1003_MONOMER or MetaCyc_GJEJ_1331_MONOMER or MetaCyc_GJEJ_1341_MONOMER or MetaCyc_GJEJ_2642_MONOMER or MetaCyc_GJEJ_2972_MONOMER or MetaCyc_GJEJ_3206_MONOMER or MetaCyc_GJEJ_3353_MONOMER or MetaCyc_GJEJ_4544_MONOMER or MetaCyc_GJEJ_4744_MONOMER or MetaCyc_GJEJ_5744_MONOMER or MetaCyc_GJEJ_6332_MONOMER or MetaCyc_GJEJ_6840_MONOMER or MetaCyc_GJEJ_7346_MONOMER or MetaCyc_GJEJ_7841_MONOMER or MetaCyc_GJEJ_7863_MONOMER or MetaCyc_GJEJ_7920_MONOMER.
- H(+) + 5'-S-methyl-5'-thioadenosine + an acyl-homoserine lactone + holo-[acyl-carrier protein] <-> S-adenosyl-L-methionine + acyl-[acyl-carrier protein] in the intracellular. MNXR61507_i (EC 2.3.1.184), encoded by MetaCyc_GJEJ_1072_MONOMER.
- a 1,2-diacylglycerol-3-phosphate + holo-[acyl-carrier protein] <-> 1-acyl-sn-glycerol 3-phosphate + acyl-[acyl-carrier protein] in the intracellular. acyl-ACP:1-acyl-sn-glycerol-3-phosphate 2-O-acyltransferase (EC 2.3.1.51), encoded by MetaCyc_GJEJ_1406_MONOMER.
- a 1,2-diacylglycerol-3-phosphate + holo-[acyl-carrier protein] <-> 1-acyl-sn-glycerol 3-phosphate + a 2,3,4-saturated fatty acyl-[acp] in the intracellular. MNXR63931_i (EC 2.3.1.51), encoded by MetaCyc_GJEJ_1406_MONOMER.
- sn-glycerol 3-phosphate(2-) + acyl-[acyl-carrier protein] <-> 1-acyl-sn-glycerol 3-phosphate + holo-[acyl-carrier protein] in the intracellular. acyl-ACP:sn-glycerol-3-phosphate 1-O-acyltransferase (EC 2.3.1.15), encoded by MetaCyc_GJEJ_5058_MONOMER or MetaCyc_GJEJ_5139_MONOMER.
- a cis-delta15-C34:1-[acp] + a malonyl-[acp] <-> a cis-delta17-3-oxo-C36:1-[acp] + CO(2) + holo-[acyl-carrier protein] in the intracellular. MNXR64084_i (EC 2.3.1.41), encoded by MetaCyc_GJEJ_778_MONOMER or MetaCyc_GJEJ_2551_MONOMER or MetaCyc_GJEJ_3832_MONOMER or MetaCyc_GJEJ_3833_MONOMER or MetaCyc_GJEJ_4111_MONOMER or MetaCyc_GJEJ_5057_MONOMER.
- H(+) + a cis-delta17-3-oxo-C36:1-[acp] + NADPH <-> a cis-delta17-3-hydroxyC36:1-[acp] + NADP(+) in the intracellular. MNXR64086_i (EC 1.1.1.100), encoded by MetaCyc_GJEJ_1240_MONOMER or MetaCyc_GJEJ_1913_MONOMER or MetaCyc_GJEJ_2771_MONOMER or MetaCyc_GJEJ_3427_MONOMER or MetaCyc_GJEJ_4190_MONOMER or MetaCyc_GJEJ_5681_MONOMER or MetaCyc_GJEJ_6335_MONOMER or MetaCyc_GJEJ_7838_MONOMER or MetaCyc_GJEJ_7943_MONOMER or MetaCyc_GJEJ_7945_MONOMER.
- H(+) + β-ketovaleryl-CoA + NADPH <-> (R)-3-hydroxyvaleryl-CoA + NADP(+) in the intracellular. MNXR62624_i (EC 1.1.1.36), encoded by MetaCyc_GJEJ_226_MONOMER or MetaCyc_GJEJ_3749_MONOMER.
- H(+) + NADPH + 3-oxo-eicosatrienoyl-CoA <-> NADP(+) + 3-hydroxy-eicosatrienoyl-CoA in the intracellular. MNXR62733_i (EC 1.1.1.100), encoded by MetaCyc_GJEJ_3412_MONOMER or MetaCyc_GJEJ_3938_MONOMER or MetaCyc_GJEJ_4109_MONOMER or MetaCyc_GJEJ_1240_MONOMER or MetaCyc_GJEJ_1913_MONOMER or MetaCyc_GJEJ_2771_MONOMER or MetaCyc_GJEJ_3427_MONOMER or MetaCyc_GJEJ_4190_MONOMER or MetaCyc_GJEJ_5681_MONOMER or MetaCyc_GJEJ_6335_MONOMER or MetaCyc_GJEJ_7838_MONOMER or MetaCyc_GJEJ_7943_MONOMER or MetaCyc_GJEJ_7945_MONOMER.
- H(+) + 3-oxo-fatty acyl-CoA(4-) + NADPH <-> NADP(+) + a (3R)-3-hydroxyacyl-CoA in the intracellular. MNXR62894_i (EC 1.1.1.36), encoded by MetaCyc_GJEJ_226_MONOMER or MetaCyc_GJEJ_3749_MONOMER.
- a cis-2-enoyl-CoA + H2O <-> a (3R)-3-hydroxyacyl-CoA in the intracellular. MNXR22956_i (EC 4.2.1.17), encoded by MetaCyc_GJEJ_1170_MONOMER or MetaCyc_GJEJ_2251_MONOMER or MetaCyc_GJEJ_2666_MONOMER or MetaCyc_GJEJ_2678_MONOMER or MetaCyc_GJEJ_3060_MONOMER or MetaCyc_GJEJ_5001_MONOMER or MetaCyc_GJEJ_6412_MONOMER or MetaCyc_GJEJ_8012_MONOMER or MetaCyc_GJEJ_116_MONOMER or MetaCyc_GJEJ_141_MONOMER or MetaCyc_GJEJ_144_MONOMER or MetaCyc_GJEJ_556_MONOMER or MetaCyc_GJEJ_1089_MONOMER or MetaCyc_GJEJ_2807_MONOMER or MetaCyc_GJEJ_2854_MONOMER or MetaCyc_GJEJ_2967_MONOMER or MetaCyc_GJEJ_2970_MONOMER or MetaCyc_GJEJ_2974_MONOMER or MetaCyc_GJEJ_2976_MONOMER or MetaCyc_GJEJ_3469_MONOMER or MetaCyc_GJEJ_3975_MONOMER or MetaCyc_GJEJ_3981_MONOMER or MetaCyc_GJEJ_4395_MONOMER or MetaCyc_GJEJ_5649_MONOMER or MetaCyc_GJEJ_6083_MONOMER or MetaCyc_GJEJ_6090_MONOMER or MetaCyc_GJEJ_6128_MONOMER or MetaCyc_GJEJ_6310_MONOMER or MetaCyc_GJEJ_7321_MONOMER or MetaCyc_GJEJ_7859_MONOMER or MetaCyc_GJEJ_7900_MONOMER or MetaCyc_GJEJ_7958_MONOMER.
- H2O + a trans-2-enoyl-CoA <-> a (3R)-3-hydroxyacyl-CoA in the intracellular. MNXR22911_i (EC 4.2.1.119), encoded by MetaCyc_GJEJ_1170_MONOMER or MetaCyc_GJEJ_2251_MONOMER or MetaCyc_GJEJ_2666_MONOMER or MetaCyc_GJEJ_2678_MONOMER or MetaCyc_GJEJ_3060_MONOMER or MetaCyc_GJEJ_5001_MONOMER or MetaCyc_GJEJ_6412_MONOMER or MetaCyc_GJEJ_8012_MONOMER.
- a (3R)-3-hydroxyacyl-CoA <-> a (3S)-3-hydroxyacyl-CoA in the intracellular. MNXR20609_i (EC 5.1.2.3), encoded by MetaCyc_GJEJ_1170_MONOMER.
- H2O + a trans-2-enoyl-CoA <-> a (3S)-3-hydroxyacyl-CoA in the intracellular. MNXR20333_i (EC 4.2.1.17, 4.2.1.74), encoded by MetaCyc_GJEJ_1170_MONOMER or MetaCyc_GJEJ_2251_MONOMER or MetaCyc_GJEJ_2666_MONOMER or MetaCyc_GJEJ_2678_MONOMER or MetaCyc_GJEJ_3060_MONOMER or MetaCyc_GJEJ_5001_MONOMER or MetaCyc_GJEJ_6412_MONOMER or MetaCyc_GJEJ_8012_MONOMER or MetaCyc_GJEJ_116_MONOMER or MetaCyc_GJEJ_141_MONOMER or MetaCyc_GJEJ_144_MONOMER or MetaCyc_GJEJ_556_MONOMER or MetaCyc_GJEJ_1089_MONOMER or MetaCyc_GJEJ_2807_MONOMER or MetaCyc_GJEJ_2854_MONOMER or MetaCyc_GJEJ_2967_MONOMER or MetaCyc_GJEJ_2970_MONOMER or MetaCyc_GJEJ_2974_MONOMER or MetaCyc_GJEJ_2976_MONOMER or MetaCyc_GJEJ_3469_MONOMER or MetaCyc_GJEJ_3975_MONOMER or MetaCyc_GJEJ_3981_MONOMER or MetaCyc_GJEJ_4395_MONOMER or MetaCyc_GJEJ_5649_MONOMER or MetaCyc_GJEJ_6083_MONOMER or MetaCyc_GJEJ_6090_MONOMER or MetaCyc_GJEJ_6128_MONOMER or MetaCyc_GJEJ_6310_MONOMER or MetaCyc_GJEJ_7321_MONOMER or MetaCyc_GJEJ_7859_MONOMER or MetaCyc_GJEJ_7900_MONOMER or MetaCyc_GJEJ_7958_MONOMER.
- H(+) + NADH(2-) + 3-oxo-fatty acyl-CoA(4-) <-> a (3S)-3-hydroxyacyl-CoA + NAD(+) in the intracellular. MNXR61444_i (EC 1.1.1.211, 1.1.1.35), encoded by MetaCyc_GJEJ_7860_MONOMER or MetaCyc_GJEJ_7902_MONOMER.
- H(+) + NADH(2-) + a trans dodec-2-enoyl-[acp] <-> a dodecanoyl-[acp] + NAD(+) in the intracellular. MNXR23952_i (EC 1.3.1.9), no gene assigned.
- ATP + laurate + holo-[acyl-carrier protein] <-> diphosphate(3-) + AMP + a dodecanoyl-[acp] in the intracellular. MNXR54932_i (EC 6.2.1.20), encoded by MetaCyc_GJEJ_2346_MONOMER.
- CO(2) + a 3-oxo-myristoyl-[acp] + holo-[acyl-carrier protein] <-> a dodecanoyl-[acp] + a malonyl-[acp] in the intracellular. MNXR37884_i (EC 2.3.1.41), encoded by MetaCyc_GJEJ_778_MONOMER or MetaCyc_GJEJ_1003_MONOMER or MetaCyc_GJEJ_1331_MONOMER or MetaCyc_GJEJ_1341_MONOMER or MetaCyc_GJEJ_2551_MONOMER or MetaCyc_GJEJ_2642_MONOMER or MetaCyc_GJEJ_2972_MONOMER or MetaCyc_GJEJ_3206_MONOMER or MetaCyc_GJEJ_3353_MONOMER or MetaCyc_GJEJ_3832_MONOMER or MetaCyc_GJEJ_3833_MONOMER or MetaCyc_GJEJ_4111_MONOMER or MetaCyc_GJEJ_4544_MONOMER or MetaCyc_GJEJ_4744_MONOMER or MetaCyc_GJEJ_5057_MONOMER or MetaCyc_GJEJ_5744_MONOMER or MetaCyc_GJEJ_6332_MONOMER or MetaCyc_GJEJ_6840_MONOMER or MetaCyc_GJEJ_7346_MONOMER or MetaCyc_GJEJ_7841_MONOMER or MetaCyc_GJEJ_7863_MONOMER or MetaCyc_GJEJ_7920_MONOMER.
- a cis-delta17-C36:1-[acp] + a malonyl-[acp] <-> a cis-delta19-3-oxo-C38:1-[acp] + CO(2) + holo-[acyl-carrier protein] in the intracellular. MNXR64009_i (EC 2.3.1.41), encoded by MetaCyc_GJEJ_778_MONOMER or MetaCyc_GJEJ_2551_MONOMER or MetaCyc_GJEJ_3832_MONOMER or MetaCyc_GJEJ_3833_MONOMER or MetaCyc_GJEJ_4111_MONOMER or MetaCyc_GJEJ_5057_MONOMER.
- H(+) + a cis-delta19-3-oxo-C38:1-[acp] + NADPH <-> a cis-delta19-3-hydroxyC38:1-[acp] + NADP(+) in the intracellular. MNXR64012_i (EC 1.1.1.100), encoded by MetaCyc_GJEJ_3412_MONOMER or MetaCyc_GJEJ_3938_MONOMER or MetaCyc_GJEJ_4109_MONOMER.
- H(+) + NADPH + acetoacetyl-CoA <-> (R)-3-hydroxybutanoyl-CoA(4-) + NADP(+) in the intracellular. MNXR63284_i (EC 1.1.1.36), no gene assigned.
- CoA + a poly-β-hydroxybutyrate <-> (R)-3-hydroxybutanoyl-CoA(4-) + a poly-β-hydroxybutyrate in the intracellular. MNXR63991_i (EC 2.3.1.-), encoded by MetaCyc_GJEJ_2909_MONOMER or MetaCyc_GJEJ_3756_MONOMER or MetaCyc_GJEJ_6120_MONOMER.
- H(+) + a 3-oxo-cis-Δ9-hexadecenoyl-[acp] + NADPH <-> a 3R-hydroxy cis Δ9-hexadecenoyl-[acp] + NADP(+) in the intracellular. MNXR20969_i (EC 1.1.1.100), encoded by MetaCyc_GJEJ_1240_MONOMER or MetaCyc_GJEJ_1913_MONOMER or MetaCyc_GJEJ_2771_MONOMER or MetaCyc_GJEJ_3427_MONOMER or MetaCyc_GJEJ_4190_MONOMER or MetaCyc_GJEJ_5681_MONOMER or MetaCyc_GJEJ_6335_MONOMER or MetaCyc_GJEJ_7838_MONOMER or MetaCyc_GJEJ_7943_MONOMER or MetaCyc_GJEJ_7945_MONOMER.
- a 3R-hydroxy cis Δ9-hexadecenoyl-[acp] <-> a trans-Δ3-cis-Δ9-hexadecenoyl-[acp] + H2O in the intracellular. MNXR20970_i (EC 4.2.1.59), no gene assigned.
- H(+) + NADPH + a 3-oxo-docosapentaenoyl [acp] <-> NADP(+) + 3R-hydroxy-docosapentaenoyl [acp] in the intracellular. MNXR62742_i (EC 1.1.1.100), encoded by MetaCyc_GJEJ_1003_MONOMER or MetaCyc_GJEJ_1240_MONOMER or MetaCyc_GJEJ_1331_MONOMER or MetaCyc_GJEJ_1341_MONOMER or MetaCyc_GJEJ_1913_MONOMER or MetaCyc_GJEJ_2642_MONOMER or MetaCyc_GJEJ_2771_MONOMER or MetaCyc_GJEJ_2972_MONOMER or MetaCyc_GJEJ_3206_MONOMER or MetaCyc_GJEJ_3353_MONOMER or MetaCyc_GJEJ_3427_MONOMER or MetaCyc_GJEJ_4190_MONOMER or MetaCyc_GJEJ_4544_MONOMER or MetaCyc_GJEJ_4744_MONOMER or MetaCyc_GJEJ_5681_MONOMER or MetaCyc_GJEJ_5744_MONOMER or MetaCyc_GJEJ_6332_MONOMER or MetaCyc_GJEJ_6335_MONOMER or MetaCyc_GJEJ_6840_MONOMER or MetaCyc_GJEJ_7346_MONOMER or MetaCyc_GJEJ_7838_MONOMER or MetaCyc_GJEJ_7841_MONOMER or MetaCyc_GJEJ_7863_MONOMER or MetaCyc_GJEJ_7920_MONOMER or MetaCyc_GJEJ_7943_MONOMER or MetaCyc_GJEJ_7945_MONOMER.
- H(+) + a cis,cis-delta7,25-3-oxo-C44:2-[acp] + NADPH <-> a cis,cis-delta7,25-3-hydroxyC44:2-[acp] + NADP(+) in the intracellular. MNXR64056_i (EC 1.1.1.100), encoded by MetaCyc_GJEJ_3412_MONOMER or MetaCyc_GJEJ_3938_MONOMER or MetaCyc_GJEJ_4109_MONOMER or MetaCyc_GJEJ_1240_MONOMER or MetaCyc_GJEJ_1913_MONOMER or MetaCyc_GJEJ_2771_MONOMER or MetaCyc_GJEJ_3427_MONOMER or MetaCyc_GJEJ_4190_MONOMER or MetaCyc_GJEJ_5681_MONOMER or MetaCyc_GJEJ_6335_MONOMER or MetaCyc_GJEJ_7838_MONOMER or MetaCyc_GJEJ_7943_MONOMER or MetaCyc_GJEJ_7945_MONOMER.
- H(+) + a cis-delta5-3-oxo-C24:1-[acp] + NADPH <-> a cis-delta5-3-hydroxyC24:1-[acp] + NADP(+) in the intracellular. MNXR64080_i (EC 1.1.1.100), encoded by MetaCyc_GJEJ_1240_MONOMER or MetaCyc_GJEJ_1913_MONOMER or MetaCyc_GJEJ_2771_MONOMER or MetaCyc_GJEJ_3427_MONOMER or MetaCyc_GJEJ_4190_MONOMER or MetaCyc_GJEJ_5681_MONOMER or MetaCyc_GJEJ_6335_MONOMER or MetaCyc_GJEJ_7838_MONOMER or MetaCyc_GJEJ_7943_MONOMER or MetaCyc_GJEJ_7945_MONOMER.
- H(+) + a cis,cis-delta15,33-3-oxo-C52:2-[acp] + NADPH <-> a cis,cis-delta15,33-3-hydroxy C52:2-[acp] + NADP(+) in the intracellular. MNXR64017_i (EC 1.1.1.100), encoded by MetaCyc_GJEJ_3412_MONOMER or MetaCyc_GJEJ_3938_MONOMER or MetaCyc_GJEJ_4109_MONOMER or MetaCyc_GJEJ_1240_MONOMER or MetaCyc_GJEJ_1913_MONOMER or MetaCyc_GJEJ_2771_MONOMER or MetaCyc_GJEJ_3427_MONOMER or MetaCyc_GJEJ_4190_MONOMER or MetaCyc_GJEJ_5681_MONOMER or MetaCyc_GJEJ_6335_MONOMER or MetaCyc_GJEJ_7838_MONOMER or MetaCyc_GJEJ_7943_MONOMER or MetaCyc_GJEJ_7945_MONOMER.
- H(+) + a cis,cis-delta5,23-3-oxo-C42:2-[acp] + NADPH <-> a cis,cis-delta5,23-3-hydroxyC42:2-[acp] + NADP(+) in the intracellular. MNXR64024_i (EC 1.1.1.100), encoded by MetaCyc_GJEJ_3412_MONOMER or MetaCyc_GJEJ_3938_MONOMER or MetaCyc_GJEJ_4109_MONOMER or MetaCyc_GJEJ_1240_MONOMER or MetaCyc_GJEJ_1913_MONOMER or MetaCyc_GJEJ_2771_MONOMER or MetaCyc_GJEJ_3427_MONOMER or MetaCyc_GJEJ_4190_MONOMER or MetaCyc_GJEJ_5681_MONOMER or MetaCyc_GJEJ_6335_MONOMER or MetaCyc_GJEJ_7838_MONOMER or MetaCyc_GJEJ_7943_MONOMER or MetaCyc_GJEJ_7945_MONOMER.
- NADPH + a 3-oxo-behenoyl-[acp] <-> NADP(+) + a (R)-3-hydroxybehenoyl-[acp] in the intracellular. MNXR24442_i (EC 1.1.1.100), encoded by MetaCyc_GJEJ_1240_MONOMER or MetaCyc_GJEJ_1913_MONOMER or MetaCyc_GJEJ_2771_MONOMER or MetaCyc_GJEJ_3427_MONOMER or MetaCyc_GJEJ_4190_MONOMER or MetaCyc_GJEJ_5681_MONOMER or MetaCyc_GJEJ_6335_MONOMER or MetaCyc_GJEJ_7838_MONOMER or MetaCyc_GJEJ_7943_MONOMER or MetaCyc_GJEJ_7945_MONOMER or MetaCyc_GJEJ_3412_MONOMER or MetaCyc_GJEJ_3938_MONOMER or MetaCyc_GJEJ_4109_MONOMER.
- H2O + a trans-docos-2-enoyl-[acp] <-> a (R)-3-hydroxybehenoyl-[acp] in the intracellular. MNXR24505_i (EC 4.2.1.-), no gene assigned.
- H(+) + NADPH + a 3-oxoacyl-[acp] <-> NADP(+) + a (3R)-3-hydroxyacyl-[acyl-carrier protein] in the intracellular. MNXR19616_i (EC 1.1.1.100), encoded by MetaCyc_GJEJ_3412_MONOMER or MetaCyc_GJEJ_3938_MONOMER or MetaCyc_GJEJ_4109_MONOMER or MetaCyc_GJEJ_1003_MONOMER or MetaCyc_GJEJ_1240_MONOMER or MetaCyc_GJEJ_1331_MONOMER or MetaCyc_GJEJ_1341_MONOMER or MetaCyc_GJEJ_1913_MONOMER or MetaCyc_GJEJ_2642_MONOMER or MetaCyc_GJEJ_2771_MONOMER or MetaCyc_GJEJ_2972_MONOMER or MetaCyc_GJEJ_3206_MONOMER or MetaCyc_GJEJ_3353_MONOMER or MetaCyc_GJEJ_3427_MONOMER or MetaCyc_GJEJ_4190_MONOMER or MetaCyc_GJEJ_4544_MONOMER or MetaCyc_GJEJ_4744_MONOMER or MetaCyc_GJEJ_5681_MONOMER or MetaCyc_GJEJ_5744_MONOMER or MetaCyc_GJEJ_6332_MONOMER or MetaCyc_GJEJ_6335_MONOMER or MetaCyc_GJEJ_6840_MONOMER or MetaCyc_GJEJ_7346_MONOMER or MetaCyc_GJEJ_7838_MONOMER or MetaCyc_GJEJ_7841_MONOMER or MetaCyc_GJEJ_7863_MONOMER or MetaCyc_GJEJ_7920_MONOMER or MetaCyc_GJEJ_7943_MONOMER or MetaCyc_GJEJ_7945_MONOMER.
- H2O + a trans-2-enoyl-[acyl-carrier protein] <-> a (3R)-3-hydroxyacyl-[acyl-carrier protein] in the intracellular. MNXR19611_i (EC 4.2.1.59), encoded by MetaCyc_GJEJ_1003_MONOMER or MetaCyc_GJEJ_1331_MONOMER or MetaCyc_GJEJ_1341_MONOMER or MetaCyc_GJEJ_2642_MONOMER or MetaCyc_GJEJ_2972_MONOMER or MetaCyc_GJEJ_3206_MONOMER or MetaCyc_GJEJ_3353_MONOMER or MetaCyc_GJEJ_4544_MONOMER or MetaCyc_GJEJ_4744_MONOMER or MetaCyc_GJEJ_5744_MONOMER or MetaCyc_GJEJ_6332_MONOMER or MetaCyc_GJEJ_6840_MONOMER or MetaCyc_GJEJ_7346_MONOMER or MetaCyc_GJEJ_7841_MONOMER or MetaCyc_GJEJ_7863_MONOMER or MetaCyc_GJEJ_7920_MONOMER.
- H(+) + a 3-oxo-pimelyl-[acp] methyl ester + NADPH <-> a 3R-hydroxypimelyl-[acp] methyl ester + NADP(+) in the intracellular. MNXR21510_i (EC 1.1.1.100), encoded by MetaCyc_GJEJ_3412_MONOMER or MetaCyc_GJEJ_3938_MONOMER or MetaCyc_GJEJ_4109_MONOMER.
- a 3R-hydroxypimelyl-[acp] methyl ester <-> an enoylpimelyl-[acp] methyl ester + H2O in the intracellular. MNXR21511_i (EC 4.2.1.59), no gene assigned.
- H(+) + a cis,cis-delta7,19-3-oxo-C38:2-[acp] + NADPH <-> a cis,cis-delta7,19-3-hydroxyC38:2-[acp] + NADP(+) in the intracellular. MNXR64040_i (EC 1.1.1.100), encoded by MetaCyc_GJEJ_3412_MONOMER or MetaCyc_GJEJ_3938_MONOMER or MetaCyc_GJEJ_4109_MONOMER or MetaCyc_GJEJ_1240_MONOMER or MetaCyc_GJEJ_1913_MONOMER or MetaCyc_GJEJ_2771_MONOMER or MetaCyc_GJEJ_3427_MONOMER or MetaCyc_GJEJ_4190_MONOMER or MetaCyc_GJEJ_5681_MONOMER or MetaCyc_GJEJ_6335_MONOMER or MetaCyc_GJEJ_7838_MONOMER or MetaCyc_GJEJ_7943_MONOMER or MetaCyc_GJEJ_7945_MONOMER.
- H(+) + a cis,cis-delta21,39-3-oxo-C58:2-[acp] + NADPH <-> a cis,cis-delta21,39-3-hydroxyC58:2-[acp] + NADP(+) in the intracellular. MNXR64074_i (EC 1.1.1.100), encoded by MetaCyc_GJEJ_3412_MONOMER or MetaCyc_GJEJ_3938_MONOMER or MetaCyc_GJEJ_4109_MONOMER or MetaCyc_GJEJ_1240_MONOMER or MetaCyc_GJEJ_1913_MONOMER or MetaCyc_GJEJ_2771_MONOMER or MetaCyc_GJEJ_3427_MONOMER or MetaCyc_GJEJ_4190_MONOMER or MetaCyc_GJEJ_5681_MONOMER or MetaCyc_GJEJ_6335_MONOMER or MetaCyc_GJEJ_7838_MONOMER or MetaCyc_GJEJ_7943_MONOMER or MetaCyc_GJEJ_7945_MONOMER.
- H(+) + a cis,cis-delta11,29-3-oxo-C48:2-[acp] + NADPH <-> a cis,cis-delta11,29-3-hydroxy C48:2-[acp] + NADP(+) in the intracellular. MNXR64085_i (EC 1.1.1.100), encoded by MetaCyc_GJEJ_3412_MONOMER or MetaCyc_GJEJ_3938_MONOMER or MetaCyc_GJEJ_4109_MONOMER or MetaCyc_GJEJ_1240_MONOMER or MetaCyc_GJEJ_1913_MONOMER or MetaCyc_GJEJ_2771_MONOMER or MetaCyc_GJEJ_3427_MONOMER or MetaCyc_GJEJ_4190_MONOMER or MetaCyc_GJEJ_5681_MONOMER or MetaCyc_GJEJ_6335_MONOMER or MetaCyc_GJEJ_7838_MONOMER or MetaCyc_GJEJ_7943_MONOMER or MetaCyc_GJEJ_7945_MONOMER.
- H2O + L-aspartate(1-) + NADP(+) <-> H(+) + NH4(+) + oxaloacetate + NADPH in the intracellular. L-aspartate:NADP+ oxidoreductase (deaminating) (EC 1.4.1.21), encoded by MetaCyc_GJEJ_6617_MONOMER.
- H2O + cystathionine <-> homocysteine zwitterion + NH4(+) + pyruvate in the intracellular. Cystathionine L-homocysteine-lyase (deaminating) (EC 4.4.1.8), encoded by bll4445.
- pyrazinecarboxamide + H2O <-> pyrazine-2-carboxylate + NH4(+) in the intracellular. MNXR57681_i (EC 3.5.1.-, 3.5.1.19), encoded by MetaCyc_GJEJ_683_MONOMER or MetaCyc_GJEJ_4581_MONOMER.
- H(+) + diphosphate(3-) + N-acetylmuramoyl-L-alanyl-D-isoglutaminyl-N-(β-D-asparaginyl)-L-lysyl-D-alanyl-D-alanine-diphosphoundecaprenyl-N-acetylglucosamine + AMP <-> N-acetylmuramoyl-L-alanyl-D-isoglutaminyl-N-(β-D-asparatyl)-L-lysyl-D-alanyl-D-alanine-diphosphoundecaprenyl-N-acetylglucosamine + NH4(+) + ATP in the intracellular. MNXR21397_i (EC 6.3.1.-), encoded by MetaCyc_GJEJ_6057_MONOMER.
- H2O + monocarboxylic acid amide <-> H(+) + NH4(+) + fatty acid anion in the intracellular. Monocarboxylic acid amide amidohydrolase (EC 3.5.1.4), encoded by MetaCyc_GJEJ_981_MONOMER or MetaCyc_GJEJ_2938_MONOMER or MetaCyc_GJEJ_3370_MONOMER or MetaCyc_GJEJ_4329_MONOMER or MetaCyc_GJEJ_5017_MONOMER or MetaCyc_GJEJ_6661_MONOMER or MetaCyc_GJEJ_7335_MONOMER or MetaCyc_GJEJ_199_MONOMER or MetaCyc_GJEJ_247_MONOMER or MetaCyc_GJEJ_982_MONOMER or MetaCyc_GJEJ_1050_MONOMER or MetaCyc_GJEJ_1053_MONOMER or MetaCyc_GJEJ_2984_MONOMER or MetaCyc_GJEJ_3898_MONOMER or MetaCyc_GJEJ_5648_MONOMER or MetaCyc_GJEJ_5853_MONOMER or MetaCyc_GJEJ_6784_MONOMER or MetaCyc_GJEJ_7953_MONOMER.
- H(+) + fatty acid anion + phosphate <-> acyl monophosphate + H2O in the intracellular. Acyl phosphate phosphohydrolase (EC 3.6.1.7), encoded by MetaCyc_GJEJ_5304_MONOMER.
- ATP + fatty acid anion + holo-[acyl-carrier protein] <-> diphosphate(3-) + AMP + a 2,3,4-saturated fatty acyl-[acp] in the intracellular. MNXR63930_i (EC 6.2.1.20), encoded by MetaCyc_GJEJ_2346_MONOMER.
- H(+) + NADH(2-) + a trans-2-enoyl-[acyl-carrier protein] <-> a 2,3,4-saturated fatty acyl-[acp] + NAD(+) in the intracellular. MNXR20330_i (EC 1.3.1.9), no gene assigned.
- H(+) + a trans-2-enoyl-[acyl-carrier protein] + NADPH <-> NADP(+) + a 2,3,4-saturated fatty acyl-[acp] in the intracellular. MNXR20331_i (EC 1.3.1.10), encoded by MetaCyc_GJEJ_779_MONOMER or MetaCyc_GJEJ_1003_MONOMER or MetaCyc_GJEJ_1331_MONOMER or MetaCyc_GJEJ_1341_MONOMER or MetaCyc_GJEJ_2642_MONOMER or MetaCyc_GJEJ_2652_MONOMER or MetaCyc_GJEJ_2972_MONOMER or MetaCyc_GJEJ_3206_MONOMER or MetaCyc_GJEJ_3353_MONOMER or MetaCyc_GJEJ_3483_MONOMER or MetaCyc_GJEJ_4544_MONOMER or MetaCyc_GJEJ_4744_MONOMER or MetaCyc_GJEJ_5744_MONOMER or MetaCyc_GJEJ_6332_MONOMER or MetaCyc_GJEJ_6840_MONOMER or MetaCyc_GJEJ_7346_MONOMER or MetaCyc_GJEJ_7841_MONOMER or MetaCyc_GJEJ_7863_MONOMER or MetaCyc_GJEJ_7920_MONOMER.
- CO(2) + a 3-oxoacyl-[acp] + holo-[acyl-carrier protein] <-> a 2,3,4-saturated fatty acyl-[acp] + a malonyl-[acp] in the intracellular. MNXR36837_i (EC 2.3.1.41), encoded by MetaCyc_GJEJ_778_MONOMER or MetaCyc_GJEJ_1003_MONOMER or MetaCyc_GJEJ_1331_MONOMER or MetaCyc_GJEJ_1341_MONOMER or MetaCyc_GJEJ_2551_MONOMER or MetaCyc_GJEJ_2642_MONOMER or MetaCyc_GJEJ_2972_MONOMER or MetaCyc_GJEJ_3206_MONOMER or MetaCyc_GJEJ_3353_MONOMER or MetaCyc_GJEJ_3832_MONOMER or MetaCyc_GJEJ_3833_MONOMER or MetaCyc_GJEJ_4111_MONOMER or MetaCyc_GJEJ_4544_MONOMER or MetaCyc_GJEJ_4744_MONOMER or MetaCyc_GJEJ_5057_MONOMER or MetaCyc_GJEJ_5744_MONOMER or MetaCyc_GJEJ_6332_MONOMER or MetaCyc_GJEJ_6840_MONOMER or MetaCyc_GJEJ_7346_MONOMER or MetaCyc_GJEJ_7841_MONOMER or MetaCyc_GJEJ_7863_MONOMER or MetaCyc_GJEJ_7920_MONOMER.
- a cis-delta11-3-oxo-C30:1-[acp] + CO(2) + holo-[acyl-carrier protein] <-> a cis-delta9-C28:1-[acp] + a malonyl-[acp] in the intracellular. MNXR64020_i (EC 2.3.1.41), encoded by MetaCyc_GJEJ_778_MONOMER or MetaCyc_GJEJ_2551_MONOMER or MetaCyc_GJEJ_3832_MONOMER or MetaCyc_GJEJ_3833_MONOMER or MetaCyc_GJEJ_4111_MONOMER or MetaCyc_GJEJ_5057_MONOMER.
- a cis-delta5-C24:1-[acp] + a malonyl-[acp] <-> a cis-delta7-3-oxo-C26:1-[acp] + CO(2) + holo-[acyl-carrier protein] in the intracellular. MNXR64045_i (EC 2.3.1.41), encoded by MetaCyc_GJEJ_778_MONOMER or MetaCyc_GJEJ_2551_MONOMER or MetaCyc_GJEJ_3832_MONOMER or MetaCyc_GJEJ_3833_MONOMER or MetaCyc_GJEJ_4111_MONOMER or MetaCyc_GJEJ_5057_MONOMER.
- H(+) + a cis-delta7-3-oxo-C26:1-[acp] + NADPH <-> a cis-delta7-3-hydroxyC26:1-[acp] + NADP(+) in the intracellular. MNXR64052_i (EC 1.1.1.100), encoded by MetaCyc_GJEJ_3412_MONOMER or MetaCyc_GJEJ_3938_MONOMER or MetaCyc_GJEJ_4109_MONOMER.
- H(+) + a cis,cis-delta19,31-3-oxo-C50:2-[acp] + NADPH <-> a cis,cis-delta19,31-3-hydroxyC50:2-[acp] + NADP(+) in the intracellular. MNXR64091_i (EC 1.1.1.100), encoded by MetaCyc_GJEJ_3412_MONOMER or MetaCyc_GJEJ_3938_MONOMER or MetaCyc_GJEJ_4109_MONOMER or MetaCyc_GJEJ_1240_MONOMER or MetaCyc_GJEJ_1913_MONOMER or MetaCyc_GJEJ_2771_MONOMER or MetaCyc_GJEJ_3427_MONOMER or MetaCyc_GJEJ_4190_MONOMER or MetaCyc_GJEJ_5681_MONOMER or MetaCyc_GJEJ_6335_MONOMER or MetaCyc_GJEJ_7838_MONOMER or MetaCyc_GJEJ_7943_MONOMER or MetaCyc_GJEJ_7945_MONOMER.
- H(+) + a 3-oxo-cis-Δ7-tetradecenoyl-[acp] + NADPH <-> a 3R-hydroxy cis Δ7-tetradecenoyl-[acp] + NADP(+) in the intracellular. MNXR20965_i (EC 1.1.1.100), encoded by MetaCyc_GJEJ_3412_MONOMER or MetaCyc_GJEJ_3938_MONOMER or MetaCyc_GJEJ_4109_MONOMER or MetaCyc_GJEJ_1240_MONOMER or MetaCyc_GJEJ_1913_MONOMER or MetaCyc_GJEJ_2771_MONOMER or MetaCyc_GJEJ_3427_MONOMER or MetaCyc_GJEJ_4190_MONOMER or MetaCyc_GJEJ_5681_MONOMER or MetaCyc_GJEJ_6335_MONOMER or MetaCyc_GJEJ_7838_MONOMER or MetaCyc_GJEJ_7943_MONOMER or MetaCyc_GJEJ_7945_MONOMER.
- a 3R-hydroxy cis Δ7-tetradecenoyl-[acp] <-> a trans-Δ3-cis-Δ7-tetradecenoyl-[acp] + H2O in the intracellular. MNXR20966_i (EC 4.2.1.59), no gene assigned.
- H(+) + a 3-oxo-cis-vaccenoyl-[acp] + NADPH <-> a (R)-3-hydroxy-cis-vaccenoyl-[acp] + NADP(+) in the intracellular. MNXR23892_i (EC 1.1.1.100), encoded by MetaCyc_GJEJ_3412_MONOMER or MetaCyc_GJEJ_3938_MONOMER or MetaCyc_GJEJ_4109_MONOMER.
- a (R)-3-hydroxy-cis-vaccenoyl-[acp] <-> a cis-vaccen-2-enoyl-[acp] + H2O in the intracellular. MNXR23893_i (EC 4.2.1.59), no gene assigned.
- H(+) + a cis-vaccen-2-enoyl-[acp] + NADPH <-> a cis-vaccenoyl-[acp] + NADP(+) in the intracellular. MNXR23894_i, no gene assigned.
- H(+) + cis-vaccenate + holo-[acyl-carrier protein] <-> a cis-vaccenoyl-[acp] + H2O in the intracellular. MNXR37890_i (EC 3.1.2.14), no gene assigned.
- H(+) + a cis,cis-delta13,25-3-oxo-C44:2-[acp] + NADPH <-> a cis,cis-delta13,25-3-hydroxyC44:2-[acp] + NADP(+) in the intracellular. MNXR64031_i (EC 1.1.1.100), encoded by MetaCyc_GJEJ_3412_MONOMER or MetaCyc_GJEJ_3938_MONOMER or MetaCyc_GJEJ_4109_MONOMER or MetaCyc_GJEJ_1240_MONOMER or MetaCyc_GJEJ_1913_MONOMER or MetaCyc_GJEJ_2771_MONOMER or MetaCyc_GJEJ_3427_MONOMER or MetaCyc_GJEJ_4190_MONOMER or MetaCyc_GJEJ_5681_MONOMER or MetaCyc_GJEJ_6335_MONOMER or MetaCyc_GJEJ_7838_MONOMER or MetaCyc_GJEJ_7943_MONOMER or MetaCyc_GJEJ_7945_MONOMER.